Alternate Carbon Metabolism in Escherichia coli Nissle 1917 (part 1 of 2)
Subsystem of Escherichia_coli_Nissle_1917_SEED_model (chan-csu/modelEcnLggExoMetabolomes), a genome-scale metabolic model of Escherichia coli Nissle 1917. It holds 190 reactions and 204 genes.
The model file names no subsystems; reactions are grouped by the subsystem or pathway that their identifiers have in BiGG, VMH, KEGG or MetaCyc, so a group may be only a fragment of its pathway.

- Alpha-D-Ribose 1-phosphate <-> Alpha-D-Ribose 5-phosphate in the cytosol. Phosphopentomutase (EC 5.4.2.-, 5.4.2.2, 5.4.2.7), encoded by ECOLIN_RS25160 or ECOLIN_RS19315. GPR from KBase (rxn00778): ECOLIN_RS19315
- H2O + Alpha-D-Ribose 5-phosphate -> Phosphate + D-Ribose in the cytosol. Ribose 5-phosphate phosphatase, encoded by ECOLIN_RS13310 or ECOLIN_RS15000 or ECOLIN_RS04375 or ECOLIN_RS03605 or ECOLIN_RS21290. PROTEIN_ASSOCIATION:(ECOLIN_RS13310 or ECOLIN_RS15000 or ECOLIN_RS04375 or ECOLIN_RS03605 or ECOLIN_RS21290)
- ATP + D-Ribose -> H+ + ADP + Alpha-D-Ribose 5-phosphate in the cytosol. Ribokinase (EC 2.7.1.15), encoded by ECOLIN_RS21570 or ECOLIN_RS01580. GPR from KBase (rxn00772): ECOLIN_RS01580
- D-Arabinose 5-phosphate <-> D-Ribulose 5-phosphate in the cytosol. Arabinose-5-phosphate isomerase (EC 5.3.1.13), encoded by ECOLIN_RS18400 or ECOLIN_RS15105. PROTEIN_ASSOCIATION:(ECOLIN_RS18400 or ECOLIN_RS15105)
- H2O + D-Ribulose 5-phosphate -> Phosphate + D-Ribulose in the cytosol. Ribulose-5-Phosphate Phosphatase, encoded by ECOLIN_RS13310. PROTEIN_ASSOCIATION:ECOLIN_RS13310
- D Arabinose <-> D-Ribulose in the cytosol. L-fucose isomerase (EC 5.3.1.3), encoded by ECOLIN_RS15620. PROTEIN_ASSOCIATION:ECOLIN_RS15620
- L-Rhamnose <-> L-Rhamnulose in the cytosol. L-rhamnose isomerase (EC 5.3.1.14), encoded by ECOLIN_RS22485. PROTEIN_ASSOCIATION:ECOLIN_RS22485
- ATP + L-Rhamnulose -> H+ + ADP + L-Rhamnulose 1-phosphate in the cytosol. Rhamnulokinase (EC 2.7.1.5), encoded by ECOLIN_RS22490. PROTEIN_ASSOCIATION:ECOLIN_RS22490
- L-Rhamnulose 1-phosphate <-> Dihydroxyacetone phosphate + L-Lactaldehyde in the cytosol. Rhamnulose-1-phosphate aldolase (EC 4.1.2.19), encoded by ECOLIN_RS22480. PROTEIN_ASSOCIATION:ECOLIN_RS22480
- D-Tagatose 1,6-biphosphate <-> Dihydroxyacetone phosphate + Glyceraldehyde 3-phosphate in the cytosol. Tagatose-bisphosphate aldolase (EC 4.1.2.40), encoded by (ECOLIN_RS18025 and ECOLIN_RS18060) or (ECOLIN_RS12295 and ECOLIN_RS12300). PROTEIN_ASSOCIATION:((ECOLIN_RS18025 and ECOLIN_RS18060) or (ECOLIN_RS12295 and ECOLIN_RS12300))
- NADP+ + Glycerol 3-phosphate <-> H+ + NADPH + Dihydroxyacetone phosphate in the cytosol. Glycerol-3-phosphate dehydrogenase (NADP) (EC 1.1.1.94), encoded by ECOLIN_RS20595. PROTEIN_ASSOCIATION:ECOLIN_RS20595
- L-Fuculose 1-phosphate <-> Dihydroxyacetone phosphate + L-Lactaldehyde in the cytosol. L-fuculose 1-phosphate aldolase (EC 4.1.2.17), encoded by ECOLIN_RS15300 or ECOLIN_RS15610. PROTEIN_ASSOCIATION:(ECOLIN_RS15300 or ECOLIN_RS15610)
- H2O + Dihydroxyacetone phosphate -> Phosphate + Dihydroxyacetone in the cytosol. Alkaline phosphatase (EC 3.1.3.-, 3.1.3.1, 3.1.3.2), encoded by ECOLIN_RS15000. PROTEIN_ASSOCIATION:ECOLIN_RS15000
- Phosphoenolpyruvate + Dihydroxyacetone -> Pyruvate + Dihydroxyacetone phosphate in the cytosol. Dihydroxyacetone phosphotransferase (EC 2.7.1.121), encoded by ECOLIN_RS13875 and ECOLIN_RS07255 and ECOLIN_RS07265 and ECOLIN_RS13880 and ECOLIN_RS07260. PROTEIN_ASSOCIATION:(ECOLIN_RS13875 and ECOLIN_RS07255 and ECOLIN_RS07265 and ECOLIN_RS13880 and ECOLIN_RS07260)
- 2-Dehydro-3-deoxy-D-galactonate 6-phosphate <-> Pyruvate + Glyceraldehyde 3-phosphate in the cytosol. 2-dehydro-3-deoxy-6-phosphogalactonate aldolase (EC 4.1.2.21, 4.1.2.55), encoded by ECOLIN_RS22095. PROTEIN_ASSOCIATION:ECOLIN_RS22095
- H2O + Glyceraldehyde 3-phosphate -> Phosphate + D-Glyceraldehyde in the cytosol. Glyceraldehyde-3-phosphate phosphatase, encoded by ECOLIN_RS09640. PROTEIN_ASSOCIATION:ECOLIN_RS09640
- NAD+ + Glycerol <-> H+ + NADH + D-Glyceraldehyde in the cytosol. Alcohol dehydrogenase (glycerol) (EC 1.1.1.21, 1.1.1.72), encoded by (ECOLIN_RS08520 or ECOLIN_RS07500) or (ECOLIN_RS31120 or ECOLIN_RS03655 or ECOLIN_RS07895). GPR from KBase (rxn00763): ( ECOLIN_RS31120 | ECOLIN_RS03655 | ECOLIN_RS07895 )
- Methylisocitrate <-> Pyruvate + Succinate in the cytosol. Methylisocitrate lyase (EC 4.1.3.30), encoded by ECOLIN_RS02150. PROTEIN_ASSOCIATION:ECOLIN_RS02150
- 2-dehydro-3-deoxy-D-arabinonate <-> Pyruvate + Glycolaldehyde in the cytosol. 2-dehydro-3-deoxy-D-arabinonate Aldolase, encoded by ECOLIN_RS26965. PROTEIN_ASSOCIATION:ECOLIN_RS26965
- 2-dehydro-3-deoxy-L-rhamnonate <-> Pyruvate + L-Lactaldehyde in the cytosol. 2-keto-3-deoxy-L-rhamnonate aldolase, encoded by ECOLIN_RS13085. PROTEIN_ASSOCIATION:ECOLIN_RS13085
- NAD+ + (S)-Propane-1,2-diol <-> H+ + NADH + L-Lactaldehyde in the cytosol. Lacaldehyde reductase (S-propane-1,2-diol forming) (EC 1.1.1.77), encoded by ECOLIN_RS15605. PROTEIN_ASSOCIATION:ECOLIN_RS15605
- NAD+ + H2O + L-Lactaldehyde -> 2 H+ + NADH + L-Lactate in the cytosol. Lactaldehyde dehydrogenase (EC 1.2.1.22), encoded by ECOLIN_RS08190. PROTEIN_ASSOCIATION:ECOLIN_RS08190
- H+ + NADPH + L-Lactaldehyde -> NADP+ + (S)-Propane-1,2-diol in the cytosol. Lacaldehyde reductase (S-propane-1,2-diol forming), encoded by ECOLIN_RS02125. PROTEIN_ASSOCIATION:ECOLIN_RS02125
- D-Mannonate -> H2O + 2-Dehydro-3-deoxy-D-gluconate in the cytosol. D-mannonate hydrolyase (EC 4.2.1.8), encoded by ECOLIN_RS24835 or ECOLIN_RS24810. PROTEIN_ASSOCIATION:(ECOLIN_RS24835 or ECOLIN_RS24810)
- ATP + 2-Dehydro-3-deoxy-D-gluconate -> H+ + ADP + 2-Dehydro-3-deoxy-D-gluconate 6-phosphate in the cytosol. 2-dehydro-3-deoxygluconokinase (EC 2.7.1.178, 2.7.1.45), encoded by ECOLIN_RS20170. PROTEIN_ASSOCIATION:ECOLIN_RS20170
- D-Altronate -> H2O + 2-Dehydro-3-deoxy-D-gluconate in the cytosol. Altronate hydrolase (EC 4.2.1.7), encoded by ECOLIN_RS17825 or ECOLIN_RS26090. GPR from KBase (rxn01122): ECOLIN_RS26090
- UDPglucose <-> UDPgalactose in the cytosol. UDPglucose 4-epimerase (EC 5.1.3.2), encoded by ECOLIN_RS04040. PROTEIN_ASSOCIATION:ECOLIN_RS04040
- Alpha-D-Galactose 1-phosphate + UDPglucose <-> D-Glucose 1-phosphate + UDPgalactose in the cytosol. UDPglucose--hexose-1-phosphate uridylyltransferase (EC 2.7.7.12), encoded by ECOLIN_RS04035. PROTEIN_ASSOCIATION:ECOLIN_RS04035
- Phosphate + Maltohexaose <-> D-Glucose 1-phosphate + Maltopentaose in the cytosol. Maltodextrin phosphorylase (maltohexaose) (EC 2.4.1.1), encoded by ECOLIN_RS19515. PROTEIN_ASSOCIATION:ECOLIN_RS19515
- D-Glucose 1-phosphate <-> D-Glucose 6-phosphate in the cytosol. Phosphoglucomutase (EC 5.4.2.2, 5.4.2.5, 5.4.2.8), encoded by ECOLIN_RS03730 or ECOLIN_RS15000 or ECOLIN_RS07915. PROTEIN_ASSOCIATION:(ECOLIN_RS03730 or ECOLIN_RS15000 or ECOLIN_RS07915)
- D-Glucose 6-phosphate + UDPglucose -> H+ + UDP + Alpha,alpha'-Trehalose 6-phosphate in the cytosol. Alpha,alpha-trehalose-phosphate synthase (UDP-forming) (EC 2.4.1.15), encoded by ECOLIN_RS10810. PROTEIN_ASSOCIATION:ECOLIN_RS10810
- H2O + Alpha,alpha'-Trehalose 6-phosphate -> D-Glucose 6-phosphate + D-Glucose in the cytosol. Trehalose-6-phosphate hydrolase (EC 3.2.1.122, 3.2.1.93), encoded by ECOLIN_RS24595. PROTEIN_ASSOCIATION:ECOLIN_RS24595
- D-Glucose <-> D-Fructose in the cytosol. Xylose isomerase (EC 5.3.1.5), encoded by ECOLIN_RS20390. PROTEIN_ASSOCIATION:ECOLIN_RS20390
- ATP + D-Fructose -> H+ + ADP + D-Fructose 6-phosphate in the cytosol. Hexokinase (D-fructose:ATP) (EC 2.7.1.1, 2.7.1.4), encoded by ECOLIN_RS02390 or ECOLIN_RS20825. GPR from KBase (rxn00547): ECOLIN_RS20825
- D-Mannose 6-phosphate <-> D-Fructose 6-phosphate in the cytosol. Mannose-6-phosphate isomerase (EC 5.3.1.8), encoded by ECOLIN_RS09005. PROTEIN_ASSOCIATION:ECOLIN_RS09005
- NAD+ + D-Sorbitol 6-phosphate <-> H+ + NADH + D-Fructose 6-phosphate in the cytosol. Sorbitol-6-phosphate dehydrogenase (EC 1.1.1.140), encoded by ECOLIN_RS15090. PROTEIN_ASSOCIATION:ECOLIN_RS15090
- NAD+ + D-Mannitol 1-phosphate <-> H+ + NADH + D-Fructose 6-phosphate in the cytosol. Mannitol-1-phosphate 5-dehydrogenase (EC 1.1.1.17), encoded by ECOLIN_RS20540. PROTEIN_ASSOCIATION:ECOLIN_RS20540
- H2O + D-Fructose 6-phosphate -> Phosphate + D-Fructose in the cytosol. D-fructose 6-phosphate phosphatase, encoded by ECOLIN_RS13310 or ECOLIN_RS21290 or ECOLIN_RS04375 or ECOLIN_RS15000 or ECOLIN_RS21965. PROTEIN_ASSOCIATION:(ECOLIN_RS13310 or ECOLIN_RS21290 or ECOLIN_RS04375 or ECOLIN_RS15000 or ECOLIN_RS21965)
- Allulose 6-phosphate <-> D-Fructose 6-phosphate in the cytosol. Allulose 6-phosphate epimerase (EC 5.1.3.-), encoded by ECOLIN_RS23665. PROTEIN_ASSOCIATION:ECOLIN_RS23665
- Acetyl-CoA + D-Glucose <-> CoA + 6-Acetyl-D-glucose in the cytosol. D-glucose O-acetyltransferase (EC 2.3.1.79), encoded by ECOLIN_RS02735. PROTEIN_ASSOCIATION:ECOLIN_RS02735
- H2O + Alpha,alpha'-Trehalose 6-phosphate -> Phosphate + Trehalose in the cytosol. Trehalose-phosphatase (EC 3.1.3.12), encoded by ECOLIN_RS10815. PROTEIN_ASSOCIATION:ECOLIN_RS10815
- H2O + Trehalose -> 2 D-Glucose in the cytosol. Alpha,alpha-trehalase (EC 3.2.1.28), encoded by ECOLIN_RS20130. PROTEIN_ASSOCIATION:ECOLIN_RS20130
- Phosphate + Maltoheptaose <-> D-Glucose 1-phosphate + Maltohexaose in the cytosol. Maltodextrin phosphorylase (maltoheptaose) (EC 2.4.1.1), encoded by ECOLIN_RS19515. PROTEIN_ASSOCIATION:ECOLIN_RS19515
- Phosphate + Maltopentaose <-> D-Glucose 1-phosphate + Maltotetraose in the cytosol. Maltodextrin phosphorylase (maltopentaose) (EC 2.4.1.1), encoded by ECOLIN_RS19515. PROTEIN_ASSOCIATION:ECOLIN_RS19515
- H2O + Maltotetraose -> D-Glucose + Maltotriose in the cytosol. Maltodextrin glucosidase (maltotetraose), encoded by ECOLIN_RS02430. PROTEIN_ASSOCIATION:ECOLIN_RS02430
- Maltose + Maltotriose -> D-Glucose + Maltotetraose in the cytosol. Amylomaltase (maltotriose) (EC 2.4.1.25), encoded by ECOLIN_RS19510. PROTEIN_ASSOCIATION:ECOLIN_RS19510
- Maltose + Maltotetraose -> D-Glucose + Maltopentaose in the cytosol. Amylomaltase (maltotetraose) (EC 2.4.1.25), encoded by ECOLIN_RS19510. PROTEIN_ASSOCIATION:ECOLIN_RS19510
- H2O + Maltopentaose -> D-Glucose + Maltotetraose in the cytosol. Maltodextrin glucosidase (maltopentaose) (EC 3.2.1.20, 3.2.1.74), encoded by ECOLIN_RS02430. PROTEIN_ASSOCIATION:ECOLIN_RS02430
- Maltose + Maltopentaose -> D-Glucose + Maltohexaose in the cytosol. Amylomaltase (maltopentaose) (EC 2.4.1.25), encoded by ECOLIN_RS19510. PROTEIN_ASSOCIATION:ECOLIN_RS19510
- H2O + Maltohexaose -> D-Glucose + Maltopentaose in the cytosol. Maltodextrin glucosidase (maltohexaose) (EC 3.2.1.20), encoded by ECOLIN_RS02430. PROTEIN_ASSOCIATION:ECOLIN_RS02430
- Maltose + Maltohexaose -> D-Glucose + Maltoheptaose in the cytosol. Amylomaltase (maltohexaose) (EC 2.4.1.25), encoded by ECOLIN_RS19510. PROTEIN_ASSOCIATION:ECOLIN_RS19510
- H2O + Maltoheptaose -> D-Glucose + Maltohexaose in the cytosol. Maltodextrin glucosidase (maltoheptaose) (EC 3.2.1.20), encoded by ECOLIN_RS02430. PROTEIN_ASSOCIATION:ECOLIN_RS02430
- H2O + Maltotriose -> D-Glucose + Maltose in the cytosol. Maltodextrin glucosidase (maltotriose) (EC 3.2.1.20), encoded by ECOLIN_RS02430. PROTEIN_ASSOCIATION:ECOLIN_RS02430
- Acetyl-CoA + Maltose <-> CoA + Acetyl-maltose in the cytosol. Maltose O-acetyltransferase (EC 2.3.1.79), encoded by ECOLIN_RS02735. PROTEIN_ASSOCIATION:ECOLIN_RS02735
- H2O + Lactose -> D-Glucose + D-Galactose in the cytosol. B-galactosidase (EC 3.2.1.108, 3.2.1.23), encoded by ECOLIN_RS02190. PROTEIN_ASSOCIATION:ECOLIN_RS02190
- ATP + D-Galactose <-> H+ + ADP + Alpha-D-Galactose 1-phosphate in the cytosol. Galactokinase (EC 2.7.1.6), encoded by ECOLIN_RS04030. PROTEIN_ASSOCIATION:ECOLIN_RS04030
- D-Xylose <-> D-Xylulose in the cytosol. Xylose isomerase (EC 5.3.1.5), encoded by ECOLIN_RS20390. PROTEIN_ASSOCIATION:ECOLIN_RS20390
- ATP + D-Xylulose -> H+ + ADP + D-Xylulose 5-phosphate in the cytosol. Xylulokinase (EC 2.7.1.17), encoded by ECOLIN_RS00335 or ECOLIN_RS20385. PROTEIN_ASSOCIATION:(ECOLIN_RS00335 or ECOLIN_RS20385)
- L-Ribulose 5-phosphate <-> D-Xylulose 5-phosphate in the cytosol. L-ribulose-phosphate 4-epimerase (EC 5.1.3.4), encoded by ECOLIN_RS24360 or ECOLIN_RS00325 or ECOLIN_RS26560 or ECOLIN_RS20490. PROTEIN_ASSOCIATION:(ECOLIN_RS24360 or ECOLIN_RS00325 or ECOLIN_RS26560 or ECOLIN_RS20490)
- NAD+ + H2O + Butanal -> 2 H+ + NADH + Butyrate (n-C4:0) in the cytosol. Aldehyde dehydrogenase (butanal, NAD), encoded by unknown gene. PROTEIN_ASSOCIATION:Unknown
- Acetyl-CoA + Butyrate (n-C4:0) -> Acetate + Butanoyl-CoA in the cytosol. Acetyl-CoA:butyrate-CoA transferase (EC 2.8.3.8), encoded by ECOLIN_RS12975 and ECOLIN_RS12970. PROTEIN_ASSOCIATION:(ECOLIN_RS12975 and ECOLIN_RS12970)
- NAD+ + Galactitol 1-phosphate <-> H+ + NADH + D-Tagatose 6-phosphate in the cytosol. Galactitol-1-phosphate dehydrogenase (EC 1.1.1.251), encoded by ECOLIN_RS12275. PROTEIN_ASSOCIATION:ECOLIN_RS12275
- ATP + D-Tagatose 6-phosphate -> H+ + ADP + D-Tagatose 1,6-biphosphate in the cytosol. Phosphofructokinase (EC 2.7.1.11, 2.7.1.144, 2.7.1.56), encoded by ECOLIN_RS22555. PROTEIN_ASSOCIATION:ECOLIN_RS22555
- NAD+ + D-Mannonate <-> H+ + NADH + D-Fructuronate in the cytosol. Mannonate oxidoreductase (EC 1.1.1.57), encoded by ECOLIN_RS24840 or ECOLIN_RS24815. PROTEIN_ASSOCIATION:(ECOLIN_RS24840 or ECOLIN_RS24815)
- D-Glucuronate <-> D-Fructuronate in the cytosol. Glucuronate isomerase (D-glucuronate) (EC 5.3.1.12), encoded by ECOLIN_RS17830. PROTEIN_ASSOCIATION:ECOLIN_RS17830
- NAD+ + D-Altronate <-> H+ + NADH + D-Tagaturonate in the cytosol. Tagaturonate reductase (EC 1.1.1.58), encoded by ECOLIN_RS08690. PROTEIN_ASSOCIATION:ECOLIN_RS08690
- D-Galacturonate <-> D-Tagaturonate in the cytosol. Glucuronate isomerase (D-galacturonate) (EC 5.3.1.12), encoded by ECOLIN_RS17830. PROTEIN_ASSOCIATION:ECOLIN_RS17830
- H2O + 2-Phosphoglycolate -> Glycolate + Phosphate in the cytosol. Phosphoglycolate phosphatase (EC 3.1.3.18), encoded by ECOLIN_RS19340. PROTEIN_ASSOCIATION:ECOLIN_RS19340
- Glycolate + Ubiquinone-8 -> Glyoxylate + Ubiquinol-8 in the cytosol. Glycolate oxidase, encoded by ECOLIN_RS17135 and ECOLIN_RS17140 and ECOLIN_RS17130. PROTEIN_ASSOCIATION:(ECOLIN_RS17135 and ECOLIN_RS17140 and ECOLIN_RS17130)
- Menaquinone 8 + Glycolate -> Menaquinol 8 + Glyoxylate in the cytosol. Glycolate oxidase, encoded by ECOLIN_RS17135 and ECOLIN_RS17140 and ECOLIN_RS17130. PROTEIN_ASSOCIATION:(ECOLIN_RS17135 and ECOLIN_RS17140 and ECOLIN_RS17130)
- Glycolate + 2-Demethylmenaquinone 8 -> Glyoxylate + 2-Demethylmenaquinol 8 in the cytosol. Glycolate oxidase, encoded by ECOLIN_RS17135 and ECOLIN_RS17140 and ECOLIN_RS17130. PROTEIN_ASSOCIATION:(ECOLIN_RS17135 and ECOLIN_RS17140 and ECOLIN_RS17130)
- L-tartrate -> H2O + Oxaloacetate in the cytosol. L(+)-tartrate dehydratase (EC 4.2.1.32), encoded by ECOLIN_RS17680 and ECOLIN_RS17675. PROTEIN_ASSOCIATION:(ECOLIN_RS17680 and ECOLIN_RS17675)
- H2O + Oxaloacetate + Propanoyl-CoA -> H+ + CoA + 2-Methylcitrate in the cytosol. 2-methylcitrate synthase (EC 2.3.3.5), encoded by ECOLIN_RS02155. PROTEIN_ASSOCIATION:ECOLIN_RS02155
- 2-Methylcitrate -> H2O + Cis-2-Methylaconitate in the cytosol. 2-methylcitrate dehydratase (EC 4.2.1.79), encoded by ECOLIN_RS02160. PROTEIN_ASSOCIATION:ECOLIN_RS02160
- Methylisocitrate <-> H2O + Cis-2-Methylaconitate in the cytosol. 2-methylisocitrate dehydratase (EC 4.2.1.99), encoded by ECOLIN_RS00660. PROTEIN_ASSOCIATION:ECOLIN_RS00660
- H+ + NADPH + 2,5-diketo-D-gluconate -> NADP+ + 5-Dehydro-D-gluconate in the cytosol. 2,5-diketo-D-gluconate reductase (NADPH) (EC 1.1.1.-, 1.1.1.215), encoded by ECOLIN_RS20330. PROTEIN_ASSOCIATION:ECOLIN_RS20330
- H+ + NADPH + 5-Dehydro-D-gluconate -> NADP+ + D-Gluconate in the cytosol. 5-dehydro-D-gluconate reductase (EC 1.1.1.-, 1.1.1.69), encoded by ECOLIN_RS01525. PROTEIN_ASSOCIATION:ECOLIN_RS01525
- ATP + D-Gluconate -> H+ + ADP + 6-Phospho-D-gluconate in the cytosol. Gluconokinase (EC 2.7.1.12), encoded by ECOLIN_RS19670. PROTEIN_ASSOCIATION:ECOLIN_RS19670
- H2O + 6-Phospho-D-gluconate -> Phosphate + D-Gluconate in the cytosol. Phosphogluconate phosphatase, encoded by ECOLIN_RS21390 or ECOLIN_RS15000. PROTEIN_ASSOCIATION:(ECOLIN_RS21390 or ECOLIN_RS15000)
- NAD+ + D-Gluconate <-> H+ + NADH + 5-Dehydro-D-gluconate in the cytosol. 5-keto-D-gluconate 5-reductase, encoded by ECOLIN_RS15950 or ECOLIN_RS01525. PROTEIN_ASSOCIATION:(ECOLIN_RS15950 or ECOLIN_RS01525)
- N-Acetylneuraminate -> Pyruvate + N-Acetyl-D-mannosamine in the cytosol. N-Acetylneuraminate lyase (EC 4.1.3.3), encoded by ECOLIN_RS18505 or ECOLIN_RS16755. GPR from KBase (rxn01322): ECOLIN_RS16755
- ATP + N-Acetyl-D-mannosamine -> H+ + ADP + N-Acetyl-D-mannosamine 6-phosphate in the cytosol. N-acetyl-D-mannosamine kinase (EC 2.7.1.60), encoded by ECOLIN_RS18490 or ECOLIN_RS16750. GPR from KBase (rxn01951): ECOLIN_RS16750
- N-Acetyl-D-glucosamine 6-phosphate <-> N-Acetyl-D-mannosamine 6-phosphate in the cytosol. N-acetylmannosamine 6-phosphate epimerase (EC 5.1.3.9), encoded by ECOLIN_RS18495. PROTEIN_ASSOCIATION:ECOLIN_RS18495
- H2O + Arbutin 6-phosphate -> D-Glucose 6-phosphate + Hydroquinone in the cytosol. Arbutin 6-phosphate glucohydrolase (EC 3.2.1.86), encoded by (ECOLIN_RS21415 or ECOLIN_RS16160) or ECOLIN_RS08745. GPR from KBase (rxn08025): ECOLIN_RS08745
- Acetyl-CoA + Acetoacetate -> Acetate + Acetoacetyl-CoA in the cytosol. Acetyl-CoA:acetoacetyl-CoA transferase (EC 2.8.3.8, 2.8.3.9), encoded by (ECOLIN_RS12975 and ECOLIN_RS12970) or ECOLIN_RS09465. PROTEIN_ASSOCIATION:((ECOLIN_RS12975 and ECOLIN_RS12970) or ECOLIN_RS09465)
- H2O + Adenosine -> D-Ribose + Adenine in the cytosol. Adenosine hydrolase (EC 3.2.2.1, 3.2.2.7, 3.2.2.8), encoded by ECOLIN_RS00150. PROTEIN_ASSOCIATION:ECOLIN_RS00150
- ATP + D-Fructose 1-phosphate -> H+ + ADP + D-Fructose 1,6-bisphosphate in the cytosol. Fructose-1-phosphate kinase (EC 2.7.1.56), encoded by ECOLIN_RS12680. PROTEIN_ASSOCIATION:ECOLIN_RS12680
- H+ + NADH + 2,3-Dioxo-L-gulonate -> NAD+ + 3-Dehydro-L-gulonate in the cytosol. 2,3 dioxo-L-gulonate reductase (EC 1.1.1.130), encoded by ECOLIN_RS20445. PROTEIN_ASSOCIATION:ECOLIN_RS20445
- ATP + 3-Dehydro-L-gulonate -> H+ + ADP + 3-keto-L-gulonate-6-phosphate in the cytosol. 3-keto-L-gulonate kinase (EC 2.7.1.53), encoded by ECOLIN_RS20475. PROTEIN_ASSOCIATION:ECOLIN_RS20475
- H+ + 3-keto-L-gulonate-6-phosphate -> CO2 + L-Xylulose 5-phosphate in the cytosol. 3-keto-L-gulonate 6-phosphate decarboxylase (EC 4.1.1.85), encoded by ECOLIN_RS24350 or ECOLIN_RS20480. PROTEIN_ASSOCIATION:(ECOLIN_RS24350 or ECOLIN_RS20480)
- L-Xylulose 5-phosphate -> L-Ribulose 5-phosphate in the cytosol. L-xylulose 5-phosphate 3-epimerase (EC 5.-.-.-, 5.1.3.22), encoded by ECOLIN_RS24355 or ECOLIN_RS20485. PROTEIN_ASSOCIATION:(ECOLIN_RS24355 or ECOLIN_RS20485)
- H+ + NADPH + 2,5-diketo-D-gluconate -> NADP+ + 2-Dehydro-L-gulonate in the cytosol. 2,5-diketo-D-gluconate reductase, encoded by ECOLIN_RS17340 or ECOLIN_RS01135. PROTEIN_ASSOCIATION:(ECOLIN_RS17340 or ECOLIN_RS01135)
- H+ + NADPH + 2-Dehydro-L-gulonate -> NADP+ + L-Idonate in the cytosol. 2-dehydro-L-gulonate reductase (NADPH), encoded by ECOLIN_RS20330. PROTEIN_ASSOCIATION:ECOLIN_RS20330
- H+ + NADH + 2-Dehydro-L-gulonate -> NAD+ + L-Idonate in the cytosol. 2-dehydro-L-gulonate reductase (NADH), encoded by ECOLIN_RS20330. PROTEIN_ASSOCIATION:ECOLIN_RS20330
- H+ + NADH + 2-Dehydro-L-gulonate -> NAD+ + D-Gluconate in the cytosol. 2-Dehydro-L-gulonate reductase to gluconate (NADH), encoded by ECOLIN_RS20330. PROTEIN_ASSOCIATION:ECOLIN_RS20330
- H+ + NADPH + 2-Dehydro-L-gulonate -> NADP+ + D-Gluconate in the cytosol. 2-Dehydro-L-gulonate reductase to gluconate (NADPH), encoded by ECOLIN_RS20330. PROTEIN_ASSOCIATION:ECOLIN_RS20330
- L-Arabinose <-> L-Ribulose in the cytosol. L-arabinose isomerase (EC 5.3.1.4, 5.3.1.5), encoded by ECOLIN_RS00330. PROTEIN_ASSOCIATION:ECOLIN_RS00330